KBase model GCF_000240185.1: Pantothenate and CoA biosynthesis
Organism: Klebsiella pneumoniae subsp. pneumoniae HS11286
12 reactions and 11 genes.
The model file names no subsystems; reactions are grouped by the subsystem or pathway that their identifiers have in BiGG, VMH, KEGG or MetaCyc, so a group may be only a fragment of its pathway.

- ATP + PAN ⇌ ADP + H+ + 4-phosphopantothenate in the cytosol. ATP:pantothenate 4'-phosphotransferase (EC 2.7.1.33), encoded by KPHS_01930.
- CTP + L-Cysteine + 4-phosphopantothenate → PPi + CMP + 2 H+ + (R)-4'-Phosphopantothenoyl-L-cysteine in the cytosol. (R)-4'-Phosphopantothenate:L-cysteine ligase (EC 6.3.2.5), encoded by KPHS_51420.
- H+ + (R)-4'-Phosphopantothenoyl-L-cysteine → CO2 + Phosphopantetheine in the cytosol. N-[(R)-4'-Phosphopantothenoyl]-L-cysteine carboxy-lyase (EC 4.1.1.36), encoded by KPHS_51420.
- ATP + Phosphopantetheine ⇌ PPi + Dephospho-CoA in the cytosol. ATP:pantetheine-4'-phosphate adenylyltransferase (EC 2.7.7.3), encoded by KPHS_51370.
- ATP + Dephospho-CoA → ADP + CoA + H+ in the cytosol. ATP:dephospho-CoA 3'-phosphotransferase (EC 2.7.1.24), encoded by KPHS_08240.
- ATP + L-Cysteine + 4-phosphopantothenate → PPi + AMP + 2 H+ + (R)-4'-Phosphopantothenoyl-L-cysteine in the cytosol. (R)-4'-Phosphopantothenate:L-cysteine ligase (EC 6.3.2.5, 6.3.2.51), encoded by KPHS_51420.
- NADP + Pantoate ⇌ NADPH + H+ + 2-Dehydropantoate in the cytosol. (R)-Pantoate:NADP+ 2-oxidoreductase (EC 1.1.1.169), encoded by KPHS_01200 or (KPHS_23650 and KPHS_11180).
- H2O + 3-Methyl-2-oxobutanoate + 5-10-Methylenetetrahydrofolate ⇌ Tetrahydrofolate + 2-Dehydropantoate in the cytosol. 5,10-Methylenetetrahydrofolate:3-methyl-2-oxobutanoate hydroxymethyltransferase (EC 2.1.2.11), encoded by KPHS_08680.
- NADPH + H+ + ALCTT ⇌ NADP + 2,3-Dihydroxy-isovalerate in the cytosol. 2,3-Dihydroxy-3-methylbutanoate:NADP+ oxidoreductase (isomerizing) (EC 1.1.1.86), encoded by KPHS_01200.
- 2,3-Dihydroxy-isovalerate → H2O + 3-Methyl-2-oxobutanoate in the cytosol. 2,3-Dihydroxy-3-methylbutanoate hydro-lyase (EC 4.2.1.9), encoded by KPHS_01170.
- H2O + ACP → 2 H+ + Phosphopantetheine + apo-ACP in the cytosol. [Acyl-carrier-protein] 4'-pantetheine-phosphohydrolase (EC 3.1.4.14), encoded by KPHS_10940.
- CoA + apo-ACP ⇌ Adenosine 3-5-bisphosphate + ACP in the cytosol. CoA:apo-[acyl-carrier-protein] pantetheinephosphotransferase (EC 2.7.8.-, 2.7.8.7), encoded by KPHS_39590.